One subsystem of AGORA2 Lactobacillus rhamnosus LRHMDP2, a genome-scale metabolic model of Lactobacillus rhamnosus LRHMDP2, version 2.01: 9 reactions and 9 genes.
Reactions are grouped by the subsystem they have in other AGORA2 strains.

1. 2 dehydropantoate formaldehyde lyase 3 methyl 2 oxobutanoate forming
   2-Dehydropantoate <-> 3-methyl-2-oxobutanoate + formaldehyde  (cytoplasm)
   Genes: LRHMDP2_RS00390

2. acyl-carrier protein synthase, EC 2.7.8.7
   apoprotein + CoA -> acyl carrier protein + H+ + adenosine 3,5-bismonophosphate(4-)  (cytoplasm)
   Genes: LRHMDP2_RS03415 or WP_005716514.1 or LRHMDP2_RS04225

3. Pantothenate Kinase, EC 2.7.1.33
   ATP + (R)-Pantothenate -> D-4-Phosphopantothenate + ADP + H+  (cytoplasm)
   Genes: 1203258.5.2364_7.peg

4. Phosphopantothenate-Cysteine Ligase, EC 6.3.2.-, 6.3.2.5
   D-4-Phosphopantothenate + ATP + L-cysteine -> N-((R)-4-Phosphopantothenoyl)-L-cysteine + AMP + H+ + Diphosphate  (cytoplasm)
   Genes: LRHMDP2_RS09275

5. Phosphopantothenoylcysteine Decarboxylase, EC 4.1.1.36
   N-((R)-4-Phosphopantothenoyl)-L-cysteine + H+ -> CO2 + Pantetheine 4-phosphate  (cytoplasm)
   Genes: 1203258.5.855.peg

6. Phosphopantetheine Adenylyltransferase (Ec 2.7.7.3)
   ATP + H+ + Pantetheine 4-phosphate -> Dephospho-CoA + Diphosphate  (cytoplasm)
   Genes: 1203258.5.1074_15.peg

7. Dephospho Coenzyme A Kinase, EC 2.7.1.24
   ATP + Dephospho-CoA -> ADP + CoA + H+  (cytoplasm)
   Genes: 1203258.5.939_12.peg

8. ATP:Pantothenate 4-Phosphotransferase, EC 2.7.1.33
   ATP + pantetheine <-> ADP + H+ + Pantetheine 4-phosphate  (cytoplasm)
   Genes: 1203258.5.2364_7.peg

9. (R)-4-Phosphopantothenate:L-Cysteine Ligase Ec:6.3.2.5
   D-4-Phosphopantothenate + CTP + L-cysteine -> N-((R)-4-Phosphopantothenoyl)-L-cysteine + CMP + H+ + Diphosphate  (cytoplasm)
   Genes: 1203258.5.855.peg

Genes: LRHMDP2_RS00390, LRHMDP2_RS03415, WP_005716514.1, LRHMDP2_RS04225, 1203258.5.939_12.peg, 1203258.5.2364_7.peg, 1203258.5.855.peg, LRHMDP2_RS09275, 1203258.5.1074_15.peg

Subsystem: CoA synthesis